Phosphatidylcholine biosynthesis PC(18:0/18:1(11Z)) (PW002946)

Organism: Saccharomyces cerevisiae S288C
Source: YMDB

Proteins
Phosphatidylethanolamine N-methyltransferase (PEM1, YGR157W, P05374); Methylene-fatty-acyl-phospholipid synthase (OPI3, YJR073C, P05375)

Metabolites
S-Adenosylhomocysteine; S-Adenosylmethionine; S-Adenosyl-L-methionine; hydron; PA(16:0/16:1(9Z)); PC(18:0/18:1(11Z))trimethyl(2-{[(2R)-2-[(11Z)-octadec-11-enoyloxy]-3-(octadecanoyloxy)propyl phosphonato]oxy}ethyl)azaniumC44H86NO8P; PE-NMe2(18:0/18:1(11Z)); PE-NMe(18:0/18:1(11Z)); PE(18:0/18:1(11Z))

Reactions of these enzymes among the pathway's metabolites
1. PE(18:0/18:1(11Z)) + S-Adenosylmethionine => PE-NMe(18:0/18:1(11Z)) + Hydrogen Ion + S-Adenosylhomocysteine; enzyme: Phosphatidylethanolamine N-methyltransferase (PEM1)
2. PE-NMe(18:0/18:1(11Z)) + S-Adenosylmethionine => PE-NMe2(18:0/18:1(11Z)) + S-Adenosylhomocysteine + Hydrogen Ion; enzyme: Methylene-fatty-acyl-phospholipid synthase (OPI3)
3. PE-NMe(18:0/18:1(11Z)) + S-Adenosyl-L-methionine => PE-NMe2(18:0/18:1(11Z)) + S-Adenosylhomocysteine + hydron; enzyme: Methylene-fatty-acyl-phospholipid synthase (OPI3)
4. PE(18:0/18:1(11Z)) + S-Adenosyl-L-methionine => PE-NMe(18:0/18:1(11Z)) + hydron + S-Adenosylhomocysteine; enzyme: Phosphatidylethanolamine N-methyltransferase (PEM1)